# Cardiolipin Biosynthesis CL(8:0/10:0/i-13:0/i-14:0) (SMP0670497)

Organism: Rattus norvegicus
Category: Metabolite Pathway / Metabolic
Propagated by homology from SMP0228387

## Summary
Cardiolipin (CL) is an important component of the inner mitochondrial membrane where it constitutes about 20% of the total lipid composition. It is essential for the optimal function of numerous enzymes that are involved in mitochondrial energy metabolism (Wikipedia). Cardiolipin biosynthesis occurs mainly in the mitochondria, but there also exists an alternative synthesis route for CDP-diacylglycerol that takes place in the endoplasmic reticulum. This second route may supplement this pathway. All membrane-localized enzymes are coloured dark green in the image. First, dihydroxyacetone phosphate (or glycerone phosphate) from glycolysis is used by the cytosolic enzyme glycerol-3-phosphate dehydrogenase [NAD(+)] to synthesize sn-glycerol 3-phosphate. Second, the mitochondrial outer membrane enzyme glycerol-3-phosphate acyltransferase esterifies an acyl-group to the sn-1 position of sn-glycerol 3-phosphate to form 1-acyl-sn-glycerol 3-phosphate (lysophosphatidic acid or LPA). Third, the enzyme 1-acyl-sn-glycerol-3-phosphate acyltransferase converts LPA into phosphatidic acid (PA or 1,2-diacyl-sn-glycerol 3-phosphate) by esterifying an acyl-group to the sn-2 position of the glycerol backbone. PA is then transferred to the inner mitochondrial membrane to continue cardiolipin synthesis. Fourth, magnesium-dependent phosphatidate cytidylyltransferase catalyzes the conversion of PA into CDP-diacylglycerol. Fifth, CDP-diacylglycerol--glycerol-3-phosphate 3-phosphatidyltransferase synthesizes phosphatidylglycerophosphate (PGP). Sixth, phosphatidylglycerophosphatase and protein-tyrosine phosphatase dephosphorylates PGP to form phosphatidylglycerol (PG). Last, cardiolipin synthase catalyzes the synthesis of cardiolipin by transferring a phosphatidyl group from a second CDP-diacylglycerol to PG. It requires a divalent metal cation cofactor.

## References
PMID 15057822, PMID 22673903, PMID 15489334, PMID 15632090